# Glycerophospholipid metabolism - Afipia carboxidovorans OM5 (Goettingen)
KEGG pathway ocg00564
Organism: Afipia carboxidovorans OM5 (Goettingen) (Prokaryotes > Bacteria > Alphaproteobacteria > Afipia)
The steps and any description are KEGG's general ones. This genome's genes are matched to them by orthology.
Class: Metabolism > Lipid metabolism

[Phosphatidylcholine (PC) biosynthesis, PE => PC (module M00091, complete in this genome)]
1. Phosphatidylethanolamine => Phosphatidyl-N-methylethanolamine. S-Adenosyl-L-methionine + Phosphatidylethanolamine <=> S-Adenosyl-L-homocysteine + Phosphatidyl-N-methylethanolamine (R02056, EC 2.1.1.17). Catalysed by phosphatidylethanolamine/phosphatidyl-N-methylethanolamine N-methyltransferase: OCA5_c01120, pmtA1 (OCA5_c26320), pmtA2 (OCA5_c27610).
2. Phosphatidyl-N-methylethanolamine => Phosphatidyl-N-dimethylethanolamine. S-Adenosyl-L-methionine + Phosphatidyl-N-methylethanolamine <=> S-Adenosyl-L-homocysteine + Phosphatidyl-N-dimethylethanolamine (R03424, EC 2.1.1.71). Catalysed by phosphatidylethanolamine/phosphatidyl-N-methylethanolamine N-methyltransferase: OCA5_c01120, pmtA1, pmtA2.
3. Phosphatidyl-N-dimethylethanolamine => Phosphatidylcholine. S-Adenosyl-L-methionine + Phosphatidyl-N-dimethylethanolamine <=> S-Adenosyl-L-homocysteine + Phosphatidylcholine (R01320, EC 2.1.1.71). Catalysed by phosphatidylethanolamine/phosphatidyl-N-methylethanolamine N-methyltransferase: OCA5_c01120, pmtA1, pmtA2.

[Phosphatidylethanolamine (PE) biosynthesis, PA => PS => PE (module M00093, complete in this genome)]
1. Phosphatidate => CDP-diacylglycerol. CTP + Phosphatidate <=> Diphosphate + CDP-diacylglycerol (R01799, EC 2.7.7.41). Catalysed by phosphatidate cytidylyltransferase: cdsA (OCA5_c20630).
2. CDP-diacylglycerol => Phosphatidylserine. CDP-diacylglycerol + L-Serine <=> CMP + Phosphatidylserine (R01800, EC 2.7.8.8). Catalysed by CDP-diacylglycerol---serine O-phosphatidyltransferase: pssA (OCA5_c15470).
3. Phosphatidylserine => Phosphatidylethanolamine. Phosphatidylserine <=> Phosphatidylethanolamine + CO2 (R02055, EC 4.1.1.65). Catalysed by phosphatidylserine decarboxylase: psd (OCA5_c15460).

[Further reactions]
- sn-Glycerol 3-phosphate <=> Glycerone phosphate. sn-Glycerol 3-phosphate + NAD+ <=> Glycerone phosphate + NADH + H+ (R00842, EC 1.1.1.94). Catalysed by glycerol-3-phosphate dehydrogenase (NAD(P)+): gpsA (OCA5_c01970).
- 1-Acyl-sn-glycerol 3-phosphate => Phosphatidate. Phosphatidate + CoA <=> 1-Acyl-sn-glycerol 3-phosphate + Acyl-CoA (R02241, EC 2.3.1.51). Catalysed by 1-acyl-sn-glycerol-3-phosphate acyltransferase: OCA5_c31830.
- sn-Glycerol 3-phosphate <=> Glycerone phosphate. sn-Glycerol 3-phosphate + NADP+ <=> Glycerone phosphate + NADPH + H+ (R00844, EC 1.1.1.94). Catalysed by glycerol-3-phosphate dehydrogenase (NAD(P)+): gpsA.
- sn-Glycerol 3-phosphate <=> Glycerone phosphate. sn-Glycerol 3-phosphate + FAD <=> Glycerone phosphate + FADH2 (R00848, EC 1.1.5.3). Catalysed by glycerol-3-phosphate dehydrogenase: glpD (OCA5_c13880).
- sn-Glycerol 3-phosphate => 1-Acyl-sn-glycerol 3-phosphate. Acyl phosphate + sn-Glycerol 3-phosphate <=> 1-Acyl-sn-glycerol 3-phosphate + Orthophosphate (R12241, EC 2.3.1.275). Catalysed by acyl phosphate:glycerol-3-phosphate acyltransferase: plsY (OCA5_c22230).
- CDP-diacylglycerol => Phosphatidylglycerophosphate. CDP-diacylglycerol + sn-Glycerol 3-phosphate <=> CMP + Phosphatidylglycerophosphate (R01801, EC 2.7.8.5). Catalysed by CDP-diacylglycerol---glycerol-3-phosphate 3-phosphatidyltransferase: pgsA (OCA5_c09000).
- CDP-diacylglycerol + Phosphatidylglycerol => Cardiolipin. Phosphatidylglycerol + CDP-diacylglycerol <=> Cardiolipin + CMP (R02030, EC 2.7.8.41). Catalysed by cardiolipin synthase (CMP-forming): OCA5_c16990.
- CDP-diacylglycerol => Phosphatidylcholine. CDP-diacylglycerol + Choline <=> CMP + Phosphatidylcholine (R05794, EC 2.7.8.24). Catalysed by phosphatidylcholine synthase: OCA5_c18300.

[Other genes on the map]
- pldB (OCA5_c30120): lysophospholipase [K01048; EC 3.1.1.5]

[Modules complete in this genome]
- Phosphatidylcholine (PC) biosynthesis, PE => PC (M00091)
- Phosphatidylethanolamine (PE) biosynthesis, PA => PS => PE (M00093)
